AGORA2 Enterococcus faecalis B15725: Nucleotide salvage pathway
Organism: Enterococcus faecalis B15725
4 reactions and 4 genes.

- Adenine + 5-Phospho-alpha-D-ribose 1-diphosphate -> AMP + Diphosphate in the cytosol. Adenine Phosphoribosyltransferase (EC 2.4.2.7, 2.4.2.8), encoded by Q93_RS14640.
- Guanine + 5-Phospho-alpha-D-ribose 1-diphosphate -> GMP + Diphosphate in the cytosol. Guanine Phosphoribosyltransferase (EC 2.4.2.22, 2.4.2.7, 2.4.2.8), encoded by Q93_RS09240.
- Hypoxanthine + 5-Phospho-alpha-D-ribose 1-diphosphate -> IMP + Diphosphate in the cytosol. Hypoxanthine Phosphoribosyltransferase (Hypoxanthine) (EC 2.4.2.8), encoded by Q93_RS09240.
- 5-Phospho-alpha-D-ribose 1-diphosphate + uracil -> Diphosphate + UMP in the cytosol. uracil phosphoribosyltransferase (EC 2.4.2.9), encoded by (Q93_RS07235 or Q93_RS14800) and Q93_RS14800.

Genes: Q93_RS14640, Q93_RS09240, Q93_RS07235, Q93_RS14800